One subsystem of AGORA2 Staphylococcus aureus M1119, a genome-scale metabolic model of Staphylococcus aureus M1119, version 2.01: 10 reactions and 8 genes.

1. NAD Kinase, EC 2.7.1.23
   ATP + Nicotinamide adenine dinucleotide => ADP + proton + Nicotinamide adenine dinucleotide phosphate  (cytosol)
   Genes: U5U_RS11915

2. NAD kinase (dTTP), EC 2.7.1.23
   dTTP + Nicotinamide adenine dinucleotide => dTDP + proton + Nicotinamide adenine dinucleotide phosphate  (cytosol)
   Genes: U5U_RS11915

3. Purine-Nucleoside Phosphorylase, EC 2.4.2.-, 2.4.2.1
   hydrogenphosphate + N-Ribosylnicotinamide <=> proton + Nicotinamide + alpha-D-Ribose 1-phosphate  (cytosol)
   Genes: U5U_RS07240 or U5U_RS17930

4. nicotinamidase, EC 3.5.1.19
   Water + Nicotinamide => Nicotinate + Ammonium  (cytosol)
   Genes: U5U_RS16960

5. NAPRTase, EC 2.4.2.11
   proton + Nicotinate + 5-Phospho-alpha-D-ribose 1-diphosphate => Nicotinate D-ribonucleotide + Diphosphate  (cytosol)
   Genes: U5U_RS16860

6. Nicotinate-Nucleotide Adenylyltransferase, EC 2.7.7.1, 2.7.7.18
   ATP + proton + Nicotinate D-ribonucleotide => Deamino-NAD+ + Diphosphate  (cytosol)
   Genes: 1158470.3.2116_4.peg

7. NAD synthase (nh3), EC 6.3.1.5, 6.3.5.1
   ATP + Deamino-NAD+ + Ammonium => AMP + proton + Nicotinamide adenine dinucleotide + Diphosphate  (cytosol)
   Genes: 1158470.3.2424.peg

8. Nicotinate-nucleotide dimethylbenzimidazole phosphoribosyltransferase, EC 2.4.2.21
   5,6-Dimethylbenzimidazole + Nicotinate D-ribonucleotide => N1-(5-Phospho-alpha-D-ribosyl)-5,6-dimethylbenzimidazole + proton + Nicotinate  (cytosol)

9. nucleotide phosphatase, EC 2.4.2.1
   proton + Nicotinate + alpha-D-Ribose 1-phosphate <=> Nicotinate D-ribonucleoside + hydrogenphosphate  (cytosol)
   Genes: U5U_RS17930 or U5U_RS07240

10. Nicotinate D-Ribonucleotide Phosphohydrolase, EC 3.1.3.-, 3.1.3.5
   Water + Nicotinate D-ribonucleotide => Nicotinate D-ribonucleoside + hydrogenphosphate  (cytosol)
   Genes: U5U_RS06740

Genes: U5U_RS11915, 1158470.3.2424.peg, U5U_RS16860, U5U_RS16960, 1158470.3.2116_4.peg, U5U_RS17930, U5U_RS07240, U5U_RS06740

Subsystem: NAD metabolism